ARGSYN-SUCC-PWY in an organism or community that the file does not name
Subsystem of B_wexlerae (DriesClose/Validation-PaRMMoSaHN), a genome-scale metabolic model of an organism or community that the file does not name. It holds 5 reactions and 5 genes.

- H2O + 2 ATP + L-Glutamine + H2CO3 => Phosphate + 2 H+ + 2 ADP + L-Glutamate + Carbamoylphosphate in the cytosol. hydrogen-carbonate:L-glutamine amido-ligase (ADP-forming, carbamate-phosphorylating) (EC 6.3.5.5, 2.7.2.9), encoded by KMAKEL_05115 and KMAKEL_05120. KEGG R00575; MetaNetX MNXR96485.
- 2-Oxoglutarate + N2-Succinyl-L-ornithine <=> L-Glutamate + N-Succinyl-L-glutamate 5-semialdehyde in the cytosol. N2-succinyl-L-ornithine:2-oxoglutarate 5-aminotransferase (EC 2.6.1.81), encoded by KMAKEL_05580. KEGG R04217; MetaNetX MNXR104477.
- ATP + L-Aspartate + Citrulline => PPi + 2 H+ + AMP + L-Argininosuccinate in the cytosol. L-Citrulline:L-aspartate ligase (AMP-forming) (EC 6.3.4.5), encoded by KMAKEL_05600. MetaNetX MNXR95949.
- L-Argininosuccinate <=> Fumarate + L-Arginine in the cytosol. 2-(Nomega-L-arginino)succinate arginine-lyase (fumarate-forming) (EC 4.3.2.1), encoded by KMAKEL_01325. MetaNetX MNXR95948.
- NH3 + 2 ATP + H2CO3 => Phosphate + 2 H+ + 2 ADP + Carbamoylphosphate in the cytosol. rxn07456 (EC 6.3.5.5, 2.7.2.9), encoded by KMAKEL_05115 and KMAKEL_05120. KEGG R07641; MetaNetX MNXR96486.

Genes: KMAKEL_05115, KMAKEL_05120, KMAKEL_01325, KMAKEL_05600, KMAKEL_05580